One subsystem of Path2Models BMID000000142630, a genome-scale metabolic model of Bacillus subtilis subsp. natto (strain BEST195): 12 reactions and 10 genes.
The model assigns no subsystems; reactions are grouped by the KEGG pathway of their KEGG reaction, so a group may be only a fragment of its pathway. Arrows are two-way because the pipeline did not curate directions.

reaction | equation | compartment | EC | gene rule | PMID
6-phospho-D-gluconate:NADP+ 2-oxidoreductase (decarboxylating) | CO(2) + D-ribulose 5-phosphate(2-) + NADPH <-> 6-phosphonatooxy-D-gluconate + NADP(+) | intracellular | 1.1.1.-, 1.1.1.44 | BSNT_03550 or BSNT_03828 or BSNT_06145 | -
D-glucose-6-phosphate:NADP+ 1-oxidoreductase | H(+) + 6-O-phosphono-D-glucono-1,5-lactone + NADPH <-> NADP(+) + beta-D-glucose 6-phosphate(2-) | intracellular | 1.1.1.49 | BSNT_03549 | -
Isocitrate:NADP+ oxidoreductase (decarboxylating) | CO(2) + 2-oxoglutarate + NADPH <-> NADP(+) + isocitrate(3-) | intracellular | 1.1.1.42 | BSNT_04253 | -
S-adenosylmethioninamine:spermidine 3-aminopropyltransferase | H(+) + 5'-S-methyl-5'-thioadenosine + spermine(4+) <-> spermidine(3+) + S-adenosylmethioninaminium | intracellular | 2.5.1.16, 2.5.1.22 | BSNT_05733 | -
S-adenosylmethioninamine:putrescine 3-aminopropyltransferase | H(+) + spermidine(3+) + 5'-S-methyl-5'-thioadenosine <-> putrescine + S-adenosylmethioninaminium | intracellular | 2.5.1.16 | BSNT_05733 | -
S-adenosylmethioninamine:cadaverine 3-aminopropyltransferase | H(+) + 5'-S-methyl-5'-thioadenosine + aminopropylcadaverine <-> S-adenosylmethioninaminium + cadaverine | intracellular | 2.5.1.16 | BSNT_05733 | -
(5-Glutamyl)-peptide:amino-acid 5-glutamyltransferase | H2O + R-S-Glutathione <-> H(+) + R-S-Cysteinylglycine + L-glutamate | intracellular | 2.3.2.2 | BSNT_03050 or BSNT_05506 | -
R04951 | H2O + R-S-Cysteinylglycine <-> S-alkyl-L-cysteine + glycine | intracellular | 3.4.11.1, 3.4.11.2, 3.4.11.23, 3.4.13.- | BSNT_04716 | -
L-cysteinylglycine dipeptidase | H2O + L-cysteinylglycine <-> glycine + L-cysteine zwitterion | intracellular | 3.4.11.1, 3.4.11.2, 3.4.11.23, 3.4.13.-, 3.4.13.18, 3.4.13.3 | BSNT_04716 | -
glutathione gamma-glutamylaminopeptidase | H2O + glutathione <-> L-cysteinylglycine + L-glutamate | intracellular | 2.3.2.2, 3.4.11.4, 3.4.19.13 | BSNT_03050 or BSNT_05506 | -
glutathione:L-amino-acid 5-glutamyltransferase | H(+) + an L-amino acid + glutathione <-> 5-L-glutamyl amino acid + L-cysteinylglycine | intracellular | 2.3.2.2 | BSNT_03050 or BSNT_05506 | -
glutathione:hydrogen-peroxide oxidoreductase | hydrogen peroxide + 2 glutathione <-> glutathione disulfide(2-) + 2 H2O | intracellular | 1.11.1.9 | BSNT_03266 | -

Genes: BSNT_03550, BSNT_03828, BSNT_06145, BSNT_03549, BSNT_05733, BSNT_03050, BSNT_05506, BSNT_03266, BSNT_04253, BSNT_04716

Subsystem: Glutathione metabolism